Organism: Bos taurus
Category: Metabolite Pathway / Metabolic
Propagated by homology from SMP0022818

Description
A triglyceride (TG, triacylglycerol, TAG, or triacylglyceride) is an ester derived from glycerol and three fatty acids. Triglycerides are the main constituents of body fat in humans and other animals, as well as vegetable fat. They are also present in the blood to enable the bidirectional transference of adipose fat and blood glucose from the liver, and are a major component of human skin oils. (Wikipedia) De novo biosynthesis of triglycerides is also known as the phosphatidic acid pathway, and it is mainly associated with the liver and adipose tissue. All membrane-localized enzymes are coloured dark green in the image. First, dihydroxyacetone phosphate (or glycerone phosphate) from glycolysis is used by the cytosolic enzyme glycerol-3-phosphate dehydrogenase [NAD(+)] to synthesize sn-glycerol 3-phosphate. Second, the mitochondrial outer membrane enzyme glycerol-3-phosphate acyltransferase esterifies an acyl-group to the sn-1 position of sn-glycerol 3-phosphate to form 1-acyl-sn-glycerol 3-phosphate (lysophosphatidic acid or LPA). The next three steps are localized to the endoplasmic reticulum membrane. The enzyme 1-acyl-sn-glycerol-3-phosphate acyltransferase converts LPA into phosphatidic acid (1,2-diacyl-sn-glycerol 3-phosphate) by esterifying an acyl-group to the sn-2 position of the glycerol backbone. Next, magnesium-dependent phosphatidate phosphatase catalyzes the conversion of phosphatidic acid into diacylglycerol. Last, the enzyme diacylglycerol O-acyltransferase synthesizes triacylglycerol from diacylglycerol and a fatty acyl-CoA.

Reactions among these elements
1. Dihydroxyacetone phosphate + NADH => Glycerol 3-phosphate + NAD; catalyst: Glycerol-3-phosphate dehydrogenase [NAD(+)], cytoplasmic (GPD1)
2. Gondoyl-CoA + Glycerol 3-phosphate => Coenzyme A + LysoPA(20:1(11Z)/0:0); catalyst: Glycerol-3-phosphate acyltransferase (GNPAT)
3. LysoPA(20:1(11Z)/0:0) + Linoleoyl-CoA => Coenzyme A + PA(20:1(11Z)/18:2(9Z,12Z)); catalyst: 1-Acyl-sn-glycerol-3-phosphate acyltransferase
4. PA(20:1(11Z)/18:2(9Z,12Z)) + Water => DG(20:1(11Z)/18:2(9Z,12Z)/0:0) + Phosphate; catalyst: Phosphatidate phosphatase
5. DG(20:1(11Z)/18:2(9Z,12Z)/0:0) + Docosahexaenoyl-CoA => TG(20:1(11Z)/18:2(9Z,12Z)/22:6(4Z,7Z,10Z,13Z,16Z,19Z)) + Coenzyme A; catalyst: Diacylglycerol O-acyltransferase

Proteins
Glycerol-3-phosphate dehydrogenase [NAD(+)], cytoplasmic (GPD1, Q5EA88)

Metabolites
Coenzyme A; DG(20:1(11Z)/18:2(9Z,12Z)/0:0); Dihydroxyacetone phosphate; Docosahexaenoyl-CoA; Glycerol 3-phosphate; Gondoyl-CoA; Hydrogen Ion; Linoleoyl-CoA; LysoPA(20:1(11Z)/0:0); NAD; NADH; PA(20:1(11Z)/18:2(9Z,12Z)); Phosphate; TG(20:1(11Z)/18:2(9Z,12Z)/22:6(4Z,7Z,10Z,13Z,16Z,19Z)); Water

References
PMID 16305752, PMID 16276094, PMID 11860120, PMID 19393038, PMID 11827942, PMID 12077321

Pathway: De Novo Triacylglycerol Biosynthesis TG(20:1(11Z)/18:2(9Z,12Z)/22:6(4Z,7Z,10Z,13Z,16Z,19Z)) (SMP0155469)